Pathway: Fatty acid metabolism - Pseudomonas entomophila
KEGG pathway pen01212
Organism: Pseudomonas entomophila (Prokaryotes > Bacteria > other Gammaproteobacteria > Pseudomonas)
Projected from a reference pathway through KEGG orthologs, so not all of it need apply to this organism.
Class: Pathway map

Fatty acid biosynthesis, elongation (module M00083, complete in this genome):
1. Acetyl-[acyl-carrier protein] + Malonyl-[acyl-carrier protein] => Acetoacetyl-[acp]. Acetyl-[acyl-carrier protein] + Malonyl-[acyl-carrier protein] <=> Acetoacetyl-[acp] + CO2 + Acyl-carrier protein (R04355, EC 2.3.1.179, 2.3.1.41). Catalysed by 3-oxoacyl-[acyl-carrier-protein] synthase I: PSEEN0348, fabB (PSEEN3623); 3-oxoacyl-[acyl-carrier-protein] synthase II: PSEEN0345, fabF (PSEEN1621).
2. Acetoacetyl-[acp] => (3R)-3-Hydroxybutanoyl-[acyl-carrier protein]. (3R)-3-Hydroxybutanoyl-[acyl-carrier protein] + NADP+ <=> Acetoacetyl-[acp] + NADPH + H+ (R04533, EC 1.1.1.100). Catalysed by 3-oxoacyl-[acyl-carrier protein] reductase: PSEEN0346, PSEEN0663, PSEEN1557, fabG (PSEEN1618), PSEEN2587, PSEEN3111.
3. (3R)-3-Hydroxybutanoyl-[acyl-carrier protein] => But-2-enoyl-[acyl-carrier protein]. (3R)-3-Hydroxybutanoyl-[acyl-carrier protein] <=> But-2-enoyl-[acyl-carrier protein] + H2O (R04428, EC 4.2.1.59). Catalysed by 3-hydroxyacyl-[acyl-carrier protein] dehydratase / trans-2-decenoyl-[acyl-carrier protein] isomerase: fabA (PSEEN3622); 3-hydroxyacyl-[acyl-carrier-protein] dehydratase: fabZ (PSEEN4209).
4. But-2-enoyl-[acyl-carrier protein] => Butyryl-[acp]. Butyryl-[acp] + NAD+ <=> But-2-enoyl-[acyl-carrier protein] + NADH + H+ (R04429, EC 1.3.1.9). Catalysed by enoyl-[acyl-carrier protein] reductase / trans-2-enoyl-CoA reductase (NAD+): PSEEN4627.
5. Butyryl-[acp] + Malonyl-[acyl-carrier protein] => 3-Oxohexanoyl-[acp]. Butyryl-[acp] + Malonyl-[acyl-carrier protein] <=> 3-Oxohexanoyl-[acp] + CO2 + Acyl-carrier protein (R04952, EC 2.3.1.179, 2.3.1.41). Catalysed by 3-oxoacyl-[acyl-carrier-protein] synthase I: PSEEN0348, fabB; 3-oxoacyl-[acyl-carrier-protein] synthase II: PSEEN0345, fabF.
6. 3-Oxohexanoyl-[acp] => (3R)-3-Hydroxyhexanoyl-[acyl-carrier protein]. (3R)-3-Hydroxyhexanoyl-[acyl-carrier protein] + NADP+ <=> 3-Oxohexanoyl-[acp] + NADPH + H+ (R04953, EC 1.1.1.100). Catalysed by 3-oxoacyl-[acyl-carrier protein] reductase: PSEEN0346, PSEEN0663, PSEEN1557, fabG, PSEEN2587, PSEEN3111.
7. (3R)-3-Hydroxyhexanoyl-[acyl-carrier protein] => trans-Hex-2-enoyl-[acp]. (3R)-3-Hydroxyhexanoyl-[acyl-carrier protein] <=> trans-Hex-2-enoyl-[acp] + H2O (R04954, EC 4.2.1.59). Catalysed by 3-hydroxyacyl-[acyl-carrier protein] dehydratase / trans-2-decenoyl-[acyl-carrier protein] isomerase: fabA; 3-hydroxyacyl-[acyl-carrier-protein] dehydratase: fabZ.
8. trans-Hex-2-enoyl-[acp] => Hexanoyl-[acp]. Hexanoyl-[acp] + NAD+ <=> trans-Hex-2-enoyl-[acp] + NADH + H+ (R04955, EC 1.3.1.9). Catalysed by enoyl-[acyl-carrier protein] reductase / trans-2-enoyl-CoA reductase (NAD+): PSEEN4627.
9. Hexanoyl-[acp] + Malonyl-[acyl-carrier protein] => 3-Oxooctanoyl-[acp]. Hexanoyl-[acp] + Malonyl-[acyl-carrier protein] <=> 3-Oxooctanoyl-[acp] + CO2 + Acyl-carrier protein (R04957, EC 2.3.1.179, 2.3.1.41). Catalysed by 3-oxoacyl-[acyl-carrier-protein] synthase I: PSEEN0348, fabB; 3-oxoacyl-[acyl-carrier-protein] synthase II: PSEEN0345, fabF.
10. 3-Oxooctanoyl-[acp] => (3R)-3-Hydroxyoctanoyl-[acyl-carrier protein]. (3R)-3-Hydroxyoctanoyl-[acyl-carrier protein] + NADP+ <=> 3-Oxooctanoyl-[acp] + NADPH + H+ (R04536, EC 1.1.1.100). Catalysed by 3-oxoacyl-[acyl-carrier protein] reductase: PSEEN0346, PSEEN0663, PSEEN1557, fabG, PSEEN2587, PSEEN3111.
11. (3R)-3-Hydroxyoctanoyl-[acyl-carrier protein] => trans-Oct-2-enoyl-[acp]. (3R)-3-Hydroxyoctanoyl-[acyl-carrier protein] <=> trans-Oct-2-enoyl-[acp] + H2O (R04537, EC 4.2.1.59). Catalysed by 3-hydroxyacyl-[acyl-carrier protein] dehydratase / trans-2-decenoyl-[acyl-carrier protein] isomerase: fabA; 3-hydroxyacyl-[acyl-carrier-protein] dehydratase: fabZ.
12. trans-Oct-2-enoyl-[acp] => Octanoyl-[acp]. Octanoyl-[acp] + NAD+ <=> trans-Oct-2-enoyl-[acp] + NADH + H+ (R04958, EC 1.3.1.9). Catalysed by enoyl-[acyl-carrier protein] reductase / trans-2-enoyl-CoA reductase (NAD+): PSEEN4627.
13. Octanoyl-[acp] + Malonyl-[acyl-carrier protein] => 3-Oxodecanoyl-[acp]. Octanoyl-[acp] + Malonyl-[acyl-carrier protein] <=> 3-Oxodecanoyl-[acp] + CO2 + Acyl-carrier protein (R04960, EC 2.3.1.179, 2.3.1.41). Catalysed by 3-oxoacyl-[acyl-carrier-protein] synthase I: PSEEN0348, fabB; 3-oxoacyl-[acyl-carrier-protein] synthase II: PSEEN0345, fabF.
14. 3-Oxodecanoyl-[acp] => (3R)-3-Hydroxydecanoyl-[acyl-carrier protein]. (3R)-3-Hydroxydecanoyl-[acyl-carrier protein] + NADP+ <=> 3-Oxodecanoyl-[acp] + NADPH (R04534, EC 1.1.1.100). Catalysed by 3-oxoacyl-[acyl-carrier protein] reductase: PSEEN0346, PSEEN0663, PSEEN1557, fabG, PSEEN2587, PSEEN3111.
15. (3R)-3-Hydroxydecanoyl-[acyl-carrier protein] => trans-Dec-2-enoyl-[acp]. (3R)-3-Hydroxydecanoyl-[acyl-carrier protein] <=> trans-Dec-2-enoyl-[acp] + H2O (R04535, EC 4.2.1.59). Catalysed by 3-hydroxyacyl-[acyl-carrier protein] dehydratase / trans-2-decenoyl-[acyl-carrier protein] isomerase: fabA; 3-hydroxyacyl-[acyl-carrier-protein] dehydratase: fabZ.
16. trans-Dec-2-enoyl-[acp] => Decanoyl-[acp]. Decanoyl-[acp] + NAD+ <=> trans-Dec-2-enoyl-[acp] + NADH + H+ (R04961, EC 1.3.1.9). Catalysed by enoyl-[acyl-carrier protein] reductase / trans-2-enoyl-CoA reductase (NAD+): PSEEN4627.
17. Decanoyl-[acp] + Malonyl-[acyl-carrier protein] => 3-Oxododecanoyl-[acp]. Decanoyl-[acp] + Malonyl-[acyl-carrier protein] <=> 3-Oxododecanoyl-[acp] + CO2 + Acyl-carrier protein (R04963, EC 2.3.1.179, 2.3.1.41). Catalysed by 3-oxoacyl-[acyl-carrier-protein] synthase I: PSEEN0348, fabB; 3-oxoacyl-[acyl-carrier-protein] synthase II: PSEEN0345, fabF.
18. 3-Oxododecanoyl-[acp] => (3R)-3-Hydroxydodecanoyl-[acyl-carrier protein]. (3R)-3-Hydroxydodecanoyl-[acyl-carrier protein] + NADP+ <=> 3-Oxododecanoyl-[acp] + NADPH + H+ (R04964, EC 1.1.1.100). Catalysed by 3-oxoacyl-[acyl-carrier protein] reductase: PSEEN0346, PSEEN0663, PSEEN1557, fabG, PSEEN2587, PSEEN3111.
19. (3R)-3-Hydroxydodecanoyl-[acyl-carrier protein] => trans-Dodec-2-enoyl-[acp]. (3R)-3-Hydroxydodecanoyl-[acyl-carrier protein] <=> trans-Dodec-2-enoyl-[acp] + H2O (R04965, EC 4.2.1.59). Catalysed by 3-hydroxyacyl-[acyl-carrier protein] dehydratase / trans-2-decenoyl-[acyl-carrier protein] isomerase: fabA; 3-hydroxyacyl-[acyl-carrier-protein] dehydratase: fabZ.
20. trans-Dodec-2-enoyl-[acp] => Dodecanoyl-[acyl-carrier protein]. Dodecanoyl-[acyl-carrier protein] + NAD+ <=> trans-Dodec-2-enoyl-[acp] + NADH + H+ (R04724, EC 1.3.1.9). Catalysed by enoyl-[acyl-carrier protein] reductase / trans-2-enoyl-CoA reductase (NAD+): PSEEN4627.
21. Dodecanoyl-[acyl-carrier protein] + Malonyl-[acyl-carrier protein] => 3-Oxotetradecanoyl-[acp]. Dodecanoyl-[acyl-carrier protein] + Malonyl-[acyl-carrier protein] <=> 3-Oxotetradecanoyl-[acp] + CO2 + Acyl-carrier protein (R04726, EC 2.3.1.179, 2.3.1.41). Catalysed by 3-oxoacyl-[acyl-carrier-protein] synthase I: PSEEN0348, fabB; 3-oxoacyl-[acyl-carrier-protein] synthase II: PSEEN0345, fabF.
22. 3-Oxotetradecanoyl-[acp] => (3R)-3-Hydroxytetradecanoyl-[acyl-carrier protein]. (3R)-3-Hydroxytetradecanoyl-[acyl-carrier protein] + NADP+ <=> 3-Oxotetradecanoyl-[acp] + NADPH + H+ (R04566, EC 1.1.1.100). Catalysed by 3-oxoacyl-[acyl-carrier protein] reductase: PSEEN0346, PSEEN0663, PSEEN1557, fabG, PSEEN2587, PSEEN3111.
23. (3R)-3-Hydroxytetradecanoyl-[acyl-carrier protein] => trans-Tetradec-2-enoyl-[acp]. (3R)-3-Hydroxytetradecanoyl-[acyl-carrier protein] <=> trans-Tetradec-2-enoyl-[acp] + H2O (R04568, EC 4.2.1.59). Catalysed by 3-hydroxyacyl-[acyl-carrier protein] dehydratase / trans-2-decenoyl-[acyl-carrier protein] isomerase: fabA; 3-hydroxyacyl-[acyl-carrier-protein] dehydratase: fabZ.
24. trans-Tetradec-2-enoyl-[acp] => Tetradecanoyl-[acp]. Tetradecanoyl-[acp] + NAD+ <=> trans-Tetradec-2-enoyl-[acp] + NADH + H+ (R04966, EC 1.3.1.9). Catalysed by enoyl-[acyl-carrier protein] reductase / trans-2-enoyl-CoA reductase (NAD+): PSEEN4627.
25. Tetradecanoyl-[acp] + Malonyl-[acyl-carrier protein] => 3-Oxohexadecanoyl-[acp]. Tetradecanoyl-[acp] + Malonyl-[acyl-carrier protein] <=> 3-Oxohexadecanoyl-[acp] + CO2 + Acyl-carrier protein (R04968, EC 2.3.1.179, 2.3.1.41). Catalysed by 3-oxoacyl-[acyl-carrier-protein] synthase I: PSEEN0348, fabB; 3-oxoacyl-[acyl-carrier-protein] synthase II: PSEEN0345, fabF.
26. 3-Oxohexadecanoyl-[acp] => (3R)-3-Hydroxypalmitoyl-[acyl-carrier protein]. (3R)-3-Hydroxypalmitoyl-[acyl-carrier protein] + NADP+ <=> 3-Oxohexadecanoyl-[acp] + NADPH + H+ (R04543, EC 1.1.1.100). Catalysed by 3-oxoacyl-[acyl-carrier protein] reductase: PSEEN0346, PSEEN0663, PSEEN1557, fabG, PSEEN2587, PSEEN3111.
27. (3R)-3-Hydroxypalmitoyl-[acyl-carrier protein] => trans-Hexadec-2-enoyl-[acp]. (3R)-3-Hydroxypalmitoyl-[acyl-carrier protein] <=> trans-Hexadec-2-enoyl-[acp] + H2O (R04544, EC 4.2.1.59). Catalysed by 3-hydroxyacyl-[acyl-carrier protein] dehydratase / trans-2-decenoyl-[acyl-carrier protein] isomerase: fabA; 3-hydroxyacyl-[acyl-carrier-protein] dehydratase: fabZ.
28. trans-Hexadec-2-enoyl-[acp] => Hexadecanoyl-[acp]. Hexadecanoyl-[acp] + NAD+ <=> trans-Hexadec-2-enoyl-[acp] + NADH + H+ (R04969, EC 1.3.1.9). Catalysed by enoyl-[acyl-carrier protein] reductase / trans-2-enoyl-CoA reductase (NAD+): PSEEN4627.

beta-Oxidation (module M00087, complete in this genome):
1. Palmitoyl-CoA => trans-Hexadec-2-enoyl-CoA. Palmitoyl-CoA + FAD <=> trans-Hexadec-2-enoyl-CoA + FADH2 (R01279, EC 1.3.8.7, 1.3.99.-). Catalysed by acyl-CoA dehydrogenase: PSEEN3343; acyl-CoA dehydrogenase: PSEEN1594.
2. trans-Hexadec-2-enoyl-CoA <=> (S)-3-Hydroxyhexadecanoyl-CoA. (S)-3-Hydroxyhexadecanoyl-CoA <=> trans-Hexadec-2-enoyl-CoA + H2O (R04738, EC 4.2.1.17). Catalysed by enoyl-CoA hydratase: phaA (PSEEN2791), fadB1x (PSEEN3545); 3-hydroxyacyl-CoA dehydrogenase / enoyl-CoA hydratase / 3-hydroxybutyryl-CoA epimerase / enoyl-CoA isomerase: fadB (PSEEN3728).
3. (S)-3-Hydroxyhexadecanoyl-CoA <=> 3-Oxopalmitoyl-CoA. (S)-3-Hydroxyhexadecanoyl-CoA + NAD+ <=> 3-Oxopalmitoyl-CoA + NADH + H+ (R04737, EC 1.1.1.35). Catalysed by 3-hydroxyacyl-CoA dehydrogenase / enoyl-CoA hydratase / 3-hydroxybutyryl-CoA epimerase / enoyl-CoA isomerase: fadB.
4. 3-Oxopalmitoyl-CoA <=> Tetradecanoyl-CoA + Acetyl-CoA. Tetradecanoyl-CoA + Acetyl-CoA <=> CoA + 3-Oxopalmitoyl-CoA (R03991, EC 2.3.1.16). Catalysed by acetyl-CoA acyltransferase: fadA (PSEEN3727).
5. Tetradecanoyl-CoA => trans-Tetradec-2-enoyl-CoA. Tetradecanoyl-CoA + FAD <=> trans-Tetradec-2-enoyl-CoA + FADH2 (R03990, EC 1.3.8.7, 1.3.99.-). Catalysed by acyl-CoA dehydrogenase: PSEEN3343; acyl-CoA dehydrogenase: PSEEN1594.
6. trans-Tetradec-2-enoyl-CoA <=> (S)-3-Hydroxytetradecanoyl-CoA. (S)-3-Hydroxytetradecanoyl-CoA <=> trans-Tetradec-2-enoyl-CoA + H2O (R04740, EC 4.2.1.17). Catalysed by enoyl-CoA hydratase: phaA, fadB1x; 3-hydroxyacyl-CoA dehydrogenase / enoyl-CoA hydratase / 3-hydroxybutyryl-CoA epimerase / enoyl-CoA isomerase: fadB.
7. (S)-3-Hydroxytetradecanoyl-CoA <=> 3-Oxotetradecanoyl-CoA. (S)-3-Hydroxytetradecanoyl-CoA + NAD+ <=> 3-Oxotetradecanoyl-CoA + NADH (R04739, EC 1.1.1.35). Catalysed by 3-hydroxyacyl-CoA dehydrogenase / enoyl-CoA hydratase / 3-hydroxybutyryl-CoA epimerase / enoyl-CoA isomerase: fadB.
8. 3-Oxotetradecanoyl-CoA <=> Lauroyl-CoA + Acetyl-CoA. Lauroyl-CoA + Acetyl-CoA <=> CoA + 3-Oxotetradecanoyl-CoA (R03858, EC 2.3.1.16). Catalysed by acetyl-CoA acyltransferase: fadA.
9. Lauroyl-CoA => 2-trans-Dodecenoyl-CoA. Lauroyl-CoA + FAD <=> 2-trans-Dodecenoyl-CoA + FADH2 (R03857, EC 1.3.8.7, 1.3.99.-). Catalysed by acyl-CoA dehydrogenase: PSEEN3343; acyl-CoA dehydrogenase: PSEEN1594.
10. 2-trans-Dodecenoyl-CoA <=> (S)-3-Hydroxydodecanoyl-CoA. (S)-3-Hydroxydodecanoyl-CoA <=> 2-trans-Dodecenoyl-CoA + H2O (R04170, EC 4.2.1.17). Catalysed by enoyl-CoA hydratase: phaA, fadB1x; 3-hydroxyacyl-CoA dehydrogenase / enoyl-CoA hydratase / 3-hydroxybutyryl-CoA epimerase / enoyl-CoA isomerase: fadB.
11. (S)-3-Hydroxydodecanoyl-CoA <=> 3-Oxododecanoyl-CoA. (S)-3-Hydroxydodecanoyl-CoA + NAD+ <=> 3-Oxododecanoyl-CoA + NADH + H+ (R04741, EC 1.1.1.35). Catalysed by 3-hydroxyacyl-CoA dehydrogenase / enoyl-CoA hydratase / 3-hydroxybutyryl-CoA epimerase / enoyl-CoA isomerase: fadB.
12. 3-Oxododecanoyl-CoA <=> Decanoyl-CoA + Acetyl-CoA. Decanoyl-CoA + Acetyl-CoA <=> CoA + 3-Oxododecanoyl-CoA (R04742, EC 2.3.1.16). Catalysed by acetyl-CoA acyltransferase: fadA.
13. Decanoyl-CoA => trans-Dec-2-enoyl-CoA. Decanoyl-CoA + FAD <=> trans-Dec-2-enoyl-CoA + FADH2 (R04754, EC 1.3.8.7, 1.3.99.-). Catalysed by acyl-CoA dehydrogenase: PSEEN3343; acyl-CoA dehydrogenase: PSEEN1594.
14. trans-Dec-2-enoyl-CoA <=> (S)-Hydroxydecanoyl-CoA. (S)-Hydroxydecanoyl-CoA <=> trans-Dec-2-enoyl-CoA + H2O (R04744, EC 4.2.1.17). Catalysed by enoyl-CoA hydratase: phaA, fadB1x; 3-hydroxyacyl-CoA dehydrogenase / enoyl-CoA hydratase / 3-hydroxybutyryl-CoA epimerase / enoyl-CoA isomerase: fadB.
15. (S)-Hydroxydecanoyl-CoA <=> 3-Oxodecanoyl-CoA. Reaction R04743. No gene is listed for this step.
16. 3-Oxodecanoyl-CoA <=> Octanoyl-CoA + Acetyl-CoA. Octanoyl-CoA + Acetyl-CoA <=> CoA + 3-Oxodecanoyl-CoA (R03778, EC 2.3.1.16). Catalysed by acetyl-CoA acyltransferase: fadA.
17. Octanoyl-CoA => trans-Oct-2-enoyl-CoA. Octanoyl-CoA + FAD <=> trans-Oct-2-enoyl-CoA + FADH2 (R03777, EC 1.3.8.7, 1.3.99.-). Catalysed by acyl-CoA dehydrogenase: PSEEN3343; acyl-CoA dehydrogenase: PSEEN1594.
18. trans-Oct-2-enoyl-CoA <=> (S)-3-Hydroxyoctanoyl-CoA. (S)-3-Hydroxyoctanoyl-CoA <=> trans-Oct-2-enoyl-CoA + H2O (R04746, EC 4.2.1.17). Catalysed by enoyl-CoA hydratase: phaA, fadB1x; 3-hydroxyacyl-CoA dehydrogenase / enoyl-CoA hydratase / 3-hydroxybutyryl-CoA epimerase / enoyl-CoA isomerase: fadB.
19. (S)-3-Hydroxyoctanoyl-CoA <=> 3-Oxooctanoyl-CoA. (S)-3-Hydroxyoctanoyl-CoA + NAD+ <=> 3-Oxooctanoyl-CoA + NADH + H+ (R04745, EC 1.1.1.35). Catalysed by 3-hydroxyacyl-CoA dehydrogenase / enoyl-CoA hydratase / 3-hydroxybutyryl-CoA epimerase / enoyl-CoA isomerase: fadB.
20. 3-Oxooctanoyl-CoA <=> Hexanoyl-CoA + Acetyl-CoA. Hexanoyl-CoA + Acetyl-CoA <=> CoA + 3-Oxooctanoyl-CoA (R04747, EC 2.3.1.16). Catalysed by acetyl-CoA acyltransferase: fadA.
21. Hexanoyl-CoA => trans-Hex-2-enoyl-CoA. Hexanoyl-CoA + FAD <=> trans-Hex-2-enoyl-CoA + FADH2 (R04751, EC 1.3.8.1, 1.3.8.7, 1.3.99.-). Catalysed by butyryl-CoA dehydrogenase: fadFx (PSEEN3546); acyl-CoA dehydrogenase: PSEEN3343; acyl-CoA dehydrogenase: PSEEN1594.
22. trans-Hex-2-enoyl-CoA <=> (S)-Hydroxyhexanoyl-CoA. (S)-Hydroxyhexanoyl-CoA <=> trans-Hex-2-enoyl-CoA + H2O (R04749, EC 4.2.1.17). Catalysed by enoyl-CoA hydratase: phaA, fadB1x; 3-hydroxyacyl-CoA dehydrogenase / enoyl-CoA hydratase / 3-hydroxybutyryl-CoA epimerase / enoyl-CoA isomerase: fadB.
23. (S)-Hydroxyhexanoyl-CoA <=> 3-Oxohexanoyl-CoA. (S)-Hydroxyhexanoyl-CoA + NAD+ <=> 3-Oxohexanoyl-CoA + NADH + H+ (R04748, EC 1.1.1.35). Catalysed by 3-hydroxyacyl-CoA dehydrogenase / enoyl-CoA hydratase / 3-hydroxybutyryl-CoA epimerase / enoyl-CoA isomerase: fadB.
24. 3-Oxohexanoyl-CoA <=> Butanoyl-CoA + Acetyl-CoA. Acetyl-CoA + Butanoyl-CoA <=> CoA + 3-Oxohexanoyl-CoA (R01177, EC 2.3.1.16, 2.3.1.9). Catalysed by acetyl-CoA C-acetyltransferase: PSEEN0664, PSEEN2543, PSEEN3197, fadAx (PSEEN3547), phbA (PSEEN4635); acetyl-CoA acyltransferase: fadA.
25. Butanoyl-CoA <=> Crotonoyl-CoA. Butanoyl-CoA + FAD <=> FADH2 + Crotonoyl-CoA (R01175, EC 1.3.8.1, 1.3.8.7, 1.3.99.-). Catalysed by butyryl-CoA dehydrogenase: fadFx; acyl-CoA dehydrogenase: PSEEN3343; acyl-CoA dehydrogenase: PSEEN1594.
26. Crotonoyl-CoA <=> (S)-3-Hydroxybutanoyl-CoA. (S)-3-Hydroxybutanoyl-CoA <=> Crotonoyl-CoA + H2O (R03026, EC 4.2.1.17). Catalysed by enoyl-CoA hydratase: phaA, fadB1x; 3-hydroxyacyl-CoA dehydrogenase / enoyl-CoA hydratase / 3-hydroxybutyryl-CoA epimerase / enoyl-CoA isomerase: fadB.
27. (S)-3-Hydroxybutanoyl-CoA <=> Acetoacetyl-CoA. (S)-3-Hydroxybutanoyl-CoA + NAD+ <=> Acetoacetyl-CoA + NADH + H+ (R01975, EC 1.1.1.35). Catalysed by 3-hydroxyacyl-CoA dehydrogenase / enoyl-CoA hydratase / 3-hydroxybutyryl-CoA epimerase / enoyl-CoA isomerase: fadB.
28. Acetoacetyl-CoA <=> Acetyl-CoA. 2 Acetyl-CoA <=> CoA + Acetoacetyl-CoA (R00238, EC 2.3.1.16, 2.3.1.9). Catalysed by acetyl-CoA C-acetyltransferase: PSEEN0664, PSEEN2543, PSEEN3197, fadAx, phbA; acetyl-CoA acyltransferase: fadA.

Fatty acid biosynthesis, initiation (module M00082, complete in this genome):
1. Acetyl-CoA => Malonyl-CoA. ATP + Acetyl-CoA + HCO3- <=> ADP + Orthophosphate + Malonyl-CoA (R00742, EC 6.4.1.2). Catalysed by acetyl-CoA carboxylase, biotin carboxylase subunit: accC-1 (PSEEN4857); acetyl-CoA carboxylase carboxyl transferase subunit alpha: accA (PSEEN4204); acetyl-CoA carboxylase carboxyl transferase subunit beta: accD (PSEEN1691); acetyl-CoA carboxylase biotin carboxyl carrier protein: accB (PSEEN4856).
2. Malonyl-CoA => Malonyl-[acyl-carrier protein]. Malonyl-CoA + Acyl-carrier protein <=> CoA + Malonyl-[acyl-carrier protein] (R01626, EC 2.3.1.39). Catalysed by [acyl-carrier-protein] S-malonyltransferase: fabD (PSEEN1617).
3. From the substrate of step 1: Acetyl-CoA => Acetyl-[acyl-carrier protein]. Reaction R01624. No gene is listed for this step.
4. Acetyl-[acyl-carrier protein] + Malonyl-[acyl-carrier protein] => Acetoacetyl-[acp]. Reaction R04355 (PSEEN0348, fabB, PSEEN0345, fabF), as in step 1 of module M00083.
- Alternative to steps 3-4: Acetyl-CoA + Malonyl-[acyl-carrier protein] => Acetoacetyl-[acp]. Acetyl-CoA + Malonyl-[acyl-carrier protein] <=> Acetoacetyl-[acp] + CoA + CO2 (R10707, EC 2.3.1.180). Catalysed by 3-oxoacyl-[acyl-carrier-protein] synthase III: PSEEN3827.

Further reactions:
- Hexadecanoic acid => Palmitoyl-CoA. ATP + Hexadecanoic acid + CoA <=> AMP + Palmitoyl-CoA + Diphosphate (R01280, EC 6.2.1.3). Catalysed by long-chain-fatty-acid---CoA ligase: fadD (PSEEN3973), fadD2 (PSEEN3975).
- Hexadecanoyl-[acp] => 3-Oxostearoyl-[acp]. Hexadecanoyl-[acp] + Malonyl-[acyl-carrier protein] <=> 3-Oxostearoyl-[acp] + Acyl-carrier protein + CO2 (R07762, EC 2.3.1.179, 2.3.1.41). Catalysed by 3-oxoacyl-[acyl-carrier-protein] synthase I: PSEEN0348, fabB; 3-oxoacyl-[acyl-carrier-protein] synthase II: PSEEN0345, fabF.
- 3-Oxostearoyl-[acp] => (3R)-3-Hydroxyoctadecanoyl-[acyl-carrier protein]. 3-Oxostearoyl-[acp] + NADPH + H+ <=> (3R)-3-Hydroxyoctadecanoyl-[acyl-carrier protein] + NADP+ (R07763, EC 1.1.1.100). Catalysed by 3-oxoacyl-[acyl-carrier protein] reductase: PSEEN0346, PSEEN0663, PSEEN1557, fabG, PSEEN2587, PSEEN3111.
- (3R)-3-Hydroxyoctadecanoyl-[acyl-carrier protein] => (2E)-Octadecenoyl-[acp]. (3R)-3-Hydroxyoctadecanoyl-[acyl-carrier protein] <=> (2E)-Octadecenoyl-[acp] + H2O (R07764, EC 2.3.1.-, 4.2.1.-). Catalysed by 3-hydroxyacyl-[acyl-carrier-protein] dehydratase: fabZ.
- Links Stearoyl-CoA and Oleoyl-CoA. Stearoyl-CoA + 2 Ferrocytochrome b5 + Oxygen + 2 H+ <=> Oleoyl-CoA + 2 Ferricytochrome b5 + 2 H2O (R02222, EC 1.14.19.1). Catalysed by stearoyl-CoA desaturase (Delta-9 desaturase): PSEEN5527.

Modules complete in this genome:
- beta-Oxidation, acyl-CoA synthesis (M00086)
- Fatty acid biosynthesis, initiation (M00082)
- Fatty acid biosynthesis, elongation (M00083)
- beta-Oxidation (M00087)
